Biosynthesis of siderophore group nonribosomal peptides - Escherichia coli KO11FL
KEGG pathway ekf01053
Organism: Escherichia coli KO11FL (Prokaryotes > Bacteria > Enterobacteria > Escherichia)
The steps and any description are KEGG's general ones. This genome's genes are matched to them by orthology.
Class: Metabolism > Metabolism of terpenoids and polyketides

Reactions
  Chorismate <=> Isochorismate (R01717, EC 5.4.4.2). Catalysed by isochorismate synthase: entC (KO11_20700); menaquinone-specific isochorismate synthase: menF (KO11_11355).
  Isochorismate => (2S,3S)-2,3-Dihydro-2,3-dihydroxybenzoate. Isochorismate + H2O <=> (2S,3S)-2,3-Dihydro-2,3-dihydroxybenzoate + Pyruvate (R03037, EC 3.3.2.1). Catalysed by bifunctional isochorismate lyase / aryl carrier protein: entB (KO11_20690).
  (2S,3S)-2,3-Dihydro-2,3-dihydroxybenzoate => 2,3-Dihydroxybenzoate. (2S,3S)-2,3-Dihydro-2,3-dihydroxybenzoate + NAD+ <=> 2,3-Dihydroxybenzoate + NADH + H+ (R01505, EC 1.3.1.28). Catalysed by 2,3-dihydro-2,3-dihydroxybenzoate dehydrogenase: entA (KO11_20685).
  2,3-Dihydroxybenzoate => Enterochelin. 6 ATP + 3 2,3-Dihydroxybenzoate + 3 L-Serine <=> Enterochelin + 6 AMP + 6 Diphosphate (R07644, EC 6.3.2.14). Catalysed by bifunctional isochorismate lyase / aryl carrier protein: entB; enterobactin synthetase component D / holo-[acyl-carrier protein] synthase: entD (KO11_20755); 2,3-dihydroxybenzoate---[aryl-carrier protein] ligase: entE (KO11_20695); L-serine---[L-seryl-carrier protein] ligase: entF (KO11_20735).

Other genes on the map
  entH (KO11_20680): thioesterase [K24147]
